E. coli iJR904 (bioasp/meneco-pp): Glycolysis / Gluconeogenesis
Organism: an organism or community that the file does not name
15 reactions.
The model file names no subsystems; reactions are grouped by the subsystem or pathway that their identifiers have in BiGG, VMH, KEGG or MetaCyc, so a group may be only a fragment of its pathway.

- D-Glycerate 2-phosphate <=> Phosphoenolpyruvate + H2O in the cytosol. Enolase (EC 4.2.1.11), no gene assigned.
- D-Fructose 1,6-bisphosphate <=> Glyceraldehyde 3-phosphate + Dihydroxyacetone phosphate in the cytosol. Fructose-bisphosphate aldolase (EC 4.1.2.13), no gene assigned.
- Dihydroxyacetone phosphate <=> Glyceraldehyde 3-phosphate in the cytosol. Triose-phosphate isomerase (EC 5.3.1.1), no gene assigned.
- D-Fructose 6-phosphate <=> Glyceraldehyde 3-phosphate + Dihydroxyacetone in the cytosol. Fructose 6-phosphate aldolase (EC 4.1.2), no gene assigned.
- Glyceraldehyde 3-phosphate + NAD+ + Phosphate <=> H+ + 3-Phospho-D-glyceroyl phosphate + NADH in the cytosol. Glyceraldehyde-3-phosphate dehydrogenase (EC 1.2.1.12, 1.2.1.59), no gene assigned.
- 3-Phospho-D-glycerate + ATP C10H12N5O13P3 <=> ADP C10H12N5O10P2 + 3-Phospho-D-glyceroyl phosphate in the cytosol. Phosphoglycerate kinase (EC 2.7.2.3), no gene assigned.
- D-Fructose 1,6-bisphosphate + H2O => Phosphate + D-Fructose 6-phosphate in the cytosol. Fructose-bisphosphatase (EC 3.1.3.11), no gene assigned.
- D-Glucose 6-phosphate <=> D-Fructose 6-phosphate in the cytosol. Glucose-6-phosphate isomerase (EC 5.3.1.9), no gene assigned.
- CoA + NAD+ + Pyruvate => CO2 + Acetyl-CoA + NADH in the cytosol. Pyruvate dehydrogenase (EC 1.2.1, 1.2.1.51, 1.2.4.1), no gene assigned.
- D-Glycerate 2-phosphate <=> 3-Phospho-D-glycerate in the cytosol. Phosphoglycerate mutase (EC 5.4.2.1, 5.4.2.11, 5.4.2.12), no gene assigned.
- D-Glucose 1-phosphate + H2O => Phosphate + glc-D in the cytosol. Glucose-1-phosphatase (EC 3.1.3.10), no gene assigned.
- ATP C10H12N5O13P3 + glc-D => ADP C10H12N5O10P2 + H+ + D-Glucose 6-phosphate in the cytosol. Hexokinase (D-glucose:ATP) (EC 2.7.1.1, 2.7.1.2), no gene assigned.
- Glycogen C6H10O5 + Phosphate => D-Glucose 1-phosphate in the cytosol. Glycogen phosphorylase, no gene assigned.
- ATP C10H12N5O13P3 + D-Glucose 1-phosphate + H+ => ADPglucose C16H23N5O15P2 + Diphosphate in the cytosol. Glucose-1-phosphate adenylyltransferase (EC 2.7.7.27), no gene assigned.
- ADPglucose C16H23N5O15P2 => Glycogen C6H10O5 + ADP C10H12N5O10P2 + H+ in the cytosol. Glycogen synthase (ADPGlc) (EC 2.4.1.21), no gene assigned.